NT5026 (franciscozorrilla/melanie_screen_GEMs): Purine and Pyrimidine Biosynthesis
Organism: an organism or community that the file does not name
23 reactions and 27 genes.
The model file names no subsystems; reactions are grouped by the subsystem or pathway that their identifiers have in BiGG, VMH, KEGG or MetaCyc, so a group may be only a fragment of its pathway.

1. Adenylosuccinate synthase, EC 6.3.4.4
   L-Aspartate + GTP + IMP -> N6-(1,2-Dicarboxyethyl)-AMP + GDP + 2 H+ + Phosphate  (cytosol)
   Genes: NZ_CP022464_2_2599

2. Adenylsuccinate lyase, EC 4.3.2.2
   N6-(1,2-Dicarboxyethyl)-AMP <-> AMP + Fumarate  (cytosol)
   Genes: NZ_CP022464_2_2596

3. Adenylosuccinate lyase, EC 4.3.2.2
   (S)-2-[5-Amino-1-(5-phospho-D-ribosyl)imidazole-4-carboxamido]succinate <-> 5-Amino-1-(5-Phospho-D-ribosyl)imidazole-4-carboxamide + Fumarate  (cytosol)
   Genes: NZ_CP022464_2_2596

4. Phosphoribosylaminoimidazolecarboxamide formyltransferase, EC 2.1.2.3
   10-Formyltetrahydrofolate + 5-Amino-1-(5-Phospho-D-ribosyl)imidazole-4-carboxamide <-> 5-Formamido-1-(5-phospho-D-ribosyl)imidazole-4-carboxamide + 5,6,7,8-Tetrahydrofolate  (cytosol)
   Genes: NZ_CP022464_2_3235

5. IMP cyclohydrolase, EC 3.5.4.10
   H2O + IMP <-> 5-Formamido-1-(5-phospho-D-ribosyl)imidazole-4-carboxamide  (cytosol)
   Genes: NZ_CP022464_2_3235

6. Phosphoribosylglycinamide formyltransferase, EC 2.1.2.2
   10-Formyltetrahydrofolate + N1-(5-Phospho-D-ribosyl)glycinamide <-> N2-Formyl-N1-(5-phospho-D-ribosyl)glycinamide + H+ + 5,6,7,8-Tetrahydrofolate  (cytosol)
   Genes: NZ_CP022464_2_3767

7. Phosphoribosylformylglycinamidine synthase, EC 6.3.5.3
   ATP + N2-Formyl-N1-(5-phospho-D-ribosyl)glycinamide + L-Glutamine + H2O -> ADP + 2-(Formamido)-N1-(5-phospho-D-ribosyl)acetamidine + L-Glutamate + H+ + Phosphate  (cytosol)
   Genes: NZ_CP022464_2_2479

8. Phosphoribosylaminoimidazole synthase, EC 6.3.3.1
   ATP + 2-(Formamido)-N1-(5-phospho-D-ribosyl)acetamidine -> ADP + 5-amino-1-(5-phospho-D-ribosyl)imidazole + 2 H+ + Phosphate  (cytosol)
   Genes: NZ_CP022464_2_3768

9. Phosphoribosylaminoimidazole carboxylase, EC 6.3.4.18
   5-amino-1-(5-phospho-D-ribosyl)imidazole + ATP + Bicarbonate -> 5-phosphoribosyl-5-carboxyaminoimidazole + ADP + H+ + Phosphate  (cytosol)
   Genes: NZ_CP022464_2_4991

10. Phosphoribosylaminoimidazole carboxylase (mutase rxn), EC 5.4.99.18
   5-amino-1-(5-phospho-D-ribosyl)imidazole-4-carboxylate <-> 5-phosphoribosyl-5-carboxyaminoimidazole  (cytosol)
   Genes: NZ_CP022464_2_4991

11. Aspartate carbamoyltransferase, EC 2.1.3.2
   L-Aspartate + Carbamoyl phosphate -> N-Carbamoyl-L-aspartate + H+ + Phosphate  (cytosol)
   Genes: NZ_CP022464_2_3247 and NZ_CP022464_2_3248

12. Dihydroorotase, EC 3.5.2.3
   (S)-Dihydroorotate + H2O <-> N-Carbamoyl-L-aspartate + H+  (cytosol)
   Genes: NZ_CP022464_2_3566 or NZ_CP022464_2_3663 or NZ_CP022464_2_5602

13. CTP synthase (glutamine), EC 6.3.4.2
   ATP + L-Glutamine + H2O + UTP -> ADP + CTP + L-Glutamate + 2 H+ + Phosphate  (cytosol)
   Genes: NZ_CP022464_2_1296

14. Dihydroorotic acid (menaquinone-8)
   (S)-Dihydroorotate + Menaquinone 8 -> Menaquinol 8 + Orotate  (cytosol)
   Genes: NZ_CP022464_2_3779

15. Orotate phosphoribosyltransferase, EC 2.4.2.10
   Orotidine 5'-phosphate + Diphosphate <-> Orotate + 5-Phospho-alpha-D-ribose 1-diphosphate  (cytosol)
   Genes: NZ_CP022464_2_3778

16. Glutamine phosphoribosyldiphosphate amidotransferase, EC 2.4.2.14
   L-Glutamine + H2O + 5-Phospho-alpha-D-ribose 1-diphosphate -> L-Glutamate + Diphosphate + 5-Phospho-beta-D-ribosylamine  (cytosol)
   Genes: NZ_CP022464_2_2506 or NZ_CP022464_2_2595

17. Phosphoribosylglycinamide synthase, EC 6.3.4.13
   ATP + Glycine + 5-Phospho-beta-D-ribosylamine <-> ADP + N1-(5-Phospho-D-ribosyl)glycinamide + H+ + Phosphate  (cytosol)
   Genes: NZ_CP022464_2_3766

18. Dihydoorotic acid dehydrogenase  irreversible, EC 1.3.99.11
   (S)-Dihydroorotate + O2 -> Hydrogen peroxide + Orotate  (cytosol)
   Genes: NZ_CP022464_2_3779 and NZ_CP022464_2_3780

19. IMP dehydrogenase, EC 1.1.1.205
   H2O + IMP + Nicotinamide adenine dinucleotide -> H+ + Nicotinamide adenine dinucleotide - reduced + Xanthosine 5'-phosphate  (cytosol)
   Genes: NZ_CP022464_2_1544 or NZ_CP022464_2_4830 or NZ_CP022464_2_4881

20. GMP synthase, EC 6.3.5.2
   ATP + L-Glutamine + H2O + Xanthosine 5'-phosphate -> AMP + L-Glutamate + GMP + 2 H+ + Diphosphate  (cytosol)
   Genes: NZ_CP022464_2_4347 or NZ_CP022464_2_470

21. Guanylate kinase  GMPdATP, EC 2.7.4.8
   DATP + GMP <-> DADP + GDP  (cytosol)
   Genes: NZ_CP022464_2_2731

22. Orotidine-5'-phosphate decarboxylase, EC 4.1.1.23
   H+ + Orotidine 5'-phosphate -> CO2 + UMP  (cytosol)
   Genes: NZ_CP022464_2_3781

23. Phosphoribosylaminoimidazolesuccinocarboxamide synthase, EC 6.3.2.6
   5-amino-1-(5-phospho-D-ribosyl)imidazole-4-carboxylate + L-Aspartate + ATP -> (S)-2-[5-Amino-1-(5-phospho-D-ribosyl)imidazole-4-carboxamido]succinate + ADP + H+ + Phosphate  (cytosol)
   Genes: NZ_CP022464_2_2594

Genes: NZ_CP022464_2_2596, NZ_CP022464_2_2599, NZ_CP022464_2_3235, NZ_CP022464_2_4991, NZ_CP022464_2_3247, NZ_CP022464_2_3248, NZ_CP022464_2_1296, NZ_CP022464_2_3779, NZ_CP022464_2_3780, NZ_CP022464_2_3566, NZ_CP022464_2_3663, NZ_CP022464_2_5602, NZ_CP022464_2_3767, NZ_CP022464_2_2731, NZ_CP022464_2_2506, NZ_CP022464_2_2595, NZ_CP022464_2_4347, NZ_CP022464_2_470, NZ_CP022464_2_1544, NZ_CP022464_2_4830, NZ_CP022464_2_4881, NZ_CP022464_2_3781, NZ_CP022464_2_3778, NZ_CP022464_2_3766, NZ_CP022464_2_3768, NZ_CP022464_2_2594, NZ_CP022464_2_2479